Rectum.out.p_ctg.gfa.seq.fa.len.linear.fa.bin.1402 (ParkinsonLab/ChickenGIT_modeling): mycolyl-arabinogalactan-peptidoglycan complex biosynthesis
Organism: an organism or community that the file does not name
3 reactions and 1 gene.

reaction | equation | compartment | EC | gene rule | PMID
rxn00214_c0: UDPglucose 4-epimerase | UDP-glucose <=> UDP-galactose | cytosol | 5.1.3.2 | Rectum_out_p_ctg_gfa_seq_fa_len_linear_f_1288203_1287214 | -
rxn00295_c0: UDP-N-acetyl-D-glucosamine 4-epimerase | UDP-N-acetylglucosamine <=> UDP-N-acetyl-D-galactosamine | cytosol | 5.1.3.7 | Rectum_out_p_ctg_gfa_seq_fa_len_linear_f_1288203_1287214 | -
rxn02138_c0: dTDPglucose 4-epimerase | dTDPglucose <=> dTDP-galactose | cytosol | 5.1.3.2 | Rectum_out_p_ctg_gfa_seq_fa_len_linear_f_1288203_1287214 | -